iCN718 strain model 470.1865: Aminophosphonate metabolism
Organism: Acinetobacter baumannii strain 470.1865
3 reactions and 5 genes.

reaction | equation | compartment | EC | gene rule | PMID
AEPPYRTA: 2 aminoethylphosphonate pyruvate transaminase | 2-Aminoethylphosphonate + Pyruvate <=> Phosphonoacetaldehyde + L-Alanine | cytosol | 2.6.1.37 | ABAYE2318 | -
PALDH: Phosphonoacetaldehyde hydrolase | Phosphonoacetaldehyde + H2O <=> Acetaldehyde + Phosphate | cytosol | 3.11.1.1 | ABAYE2317 | -
CERMT | 2-Aminoethylphosphonate + N-acylsphingosine <=> CMP C9H12N3O8P + Ceramide 1-phosphate(2-) | cytosol | - | ABAYE1103 or ABAYE3258 or ABAYE3750 | -